Thiamine metabolism in Moraxella catarrhalis RH4
Subsystem of AGORA2 Moraxella catarrhalis RH4, a genome-scale metabolic model of Moraxella catarrhalis RH4, version 2.01. It holds 12 reactions and 11 genes.
Reactions are grouped by the subsystem they have in other AGORA2 strains.

1. 4-amino-5-hydroxymethyl-2-methylpyrimidine synthetase (AHMMPS)
   5-amino-1-(5-phospho-D-ribosyl)imidazole + Water -> 4-Amino-5-hydroxymethyl-2-methylpyrimidine + glycolaldehyde + 0.5 O2 + hydrogenphosphate  (cytoplasm)
   Genes: g.3162.peg.344

2. hydroxymethylpyrimidine kinase (ATP) (HMPK1), EC 2.7.1.49
   4-Amino-5-hydroxymethyl-2-methylpyrimidine + ATP -> 4-Amino-2-methyl-5-phosphomethylpyrimidine + ADP + proton  (cytoplasm)
   Genes: 749219.3.peg.1597

3. phosphomethylpyrimidine kinase (PMPK), EC 2.7.4.7
   4-Amino-2-methyl-5-phosphomethylpyrimidine + ATP -> 2-Methyl-4-amino-5-hydroxymethylpyrimidine diphosphate + ADP  (cytoplasm)
   Genes: 749219.3.1597_18.peg

4. thiamine-phosphate diphosphorylase (TMPPP), EC 2.5.1.3
   2-Methyl-4-amino-5-hydroxymethylpyrimidine diphosphate + 4-Methyl-5-(2-phosphoethyl)-thiazole + proton -> Diphosphate + Thiamin monophosphate  (cytoplasm)
   Genes: 749219.3.peg.981

5. thiamine-phosphate kinase (TMPK), EC 2.7.4.16
   ATP + Thiamin monophosphate -> ADP + Thiamine diphosphate  (cytoplasm)
   Genes: g.3162.peg.524

6. Thiamine-phosphate diphosphorylase (TMPPP_1)
   2-Methyl-4-amino-5-hydroxymethylpyrimidine diphosphate + 4-Methyl-5-[2-(phosphonooxy)ethyl]-1,3-thiazole-2-carboxylate + 2 proton <-> Carbon dioxide + Diphosphate + Thiamin monophosphate  (cytoplasm)
   Genes: 749219.3.981_5.peg

7. 4-amino-2-methyl-5-phosphomethylpyrimidine synthetase (AMPMS2)
   5-amino-1-(5-phospho-D-ribosyl)imidazole + Water + Nicotinamide adenine dinucleotide -> 4-Amino-2-methyl-5-phosphomethylpyrimidine + 2 Formate + 3 proton + Nicotinamide adenine dinucleotide - reduced  (cytoplasm)
   Genes: 749219.3.peg.15

8. 4-amino-2-methyl-5-phosphomethylpyrimidine synthetase (AMPMS3)
   5-amino-1-(5-phospho-D-ribosyl)imidazole + S-Adenosyl-L-methionine -> 4-Amino-2-methyl-5-phosphomethylpyrimidine + carbon monoxide + 5-Deoxyadenosine + Formate + 2 proton + L-methionine  (cytoplasm)
   Genes: 749219.3.15_16.peg

9. tRNA uracil 4-sulfurtransferase (THII)
   Adenylyl-[ThiS protein] + S-sulfanylcysteine-[IscS protein] + Nicotinamide adenine dinucleotide phosphate - reduced <-> AMP + HS-[IscS protein] + Nicotinamide adenine dinucleotide phosphate + Thiocarboxy-[ThiS protein]  (cytoplasm)
   Genes: 749219.3.745_15.peg

10. Thiazole synthase (DXYTST)
   1-deoxy-D-xylulose 5-phosphate + Iminoglycine + Thiocarboxy-[ThiS protein] <-> 2-[(2R,5Z)-2-Carboxy-4-methylthiazol-5(2H)-ylidene]ethyl phosphate + 2 Water + proton + [ThiS protein]  (cytoplasm)
   Genes: 749219.3.1396.peg

11. thiazole phosphate synthesis (THZPSN)
   ATP + L-cysteine + 1-deoxy-D-xylulose 5-phosphate + L-tyrosine -> 4-Hydroxy-benzyl alcohol + 4-Methyl-5-(2-phosphoethyl)-thiazole + L-alanine + AMP + Carbon dioxide + Water + proton + Diphosphate  (cytoplasm)
   Genes: 749219.3.peg.1396

12. thiamine kinase (TMK), EC 2.7.1.89
   ATP + Thiamin -> ADP + proton + Thiamin monophosphate  (cytoplasm)

Genes: g.3162.peg.344, 749219.3.peg.15, 749219.3.15_16.peg, 749219.3.1396.peg, 749219.3.peg.1597, 749219.3.1597_18.peg, 749219.3.745_15.peg, 749219.3.peg.1396, g.3162.peg.524, 749219.3.peg.981, 749219.3.981_5.peg